One subsystem of AGORA2 Escherichia coli B354, a genome-scale metabolic model of Escherichia coli B354, version 2.01: 14 reactions and 29 genes.

reaction | equation | compartment | EC | gene rule | PMID
ADP:alpha-D-aldose-1-phosphate adenylyltransferase | ADP + beta-L-Aldose 1-phosphate <-> ADP-aldose + phosphate | cytosol | - | WP_001090391.1 | -
Amide hydrolase | Amide + H2O <-> R total + Ammonium | cytosol | - | WP_001309115.1 or ECEG_RS00245 | -
cyclic 2,3-diphosphoglycerate synthase | 2,3-bisphosphonato-D-glycerate(5-) + ATP + H+ <-> ADP + Cyclic 2,3-bisphospho-D-glycerate + phosphate | cytosol | - | ECEG_RS06290 or WP_001219242.1 | -
D-Glyceraldehyde 3-phosphate phosphatase | L-arginine + Glyceraldehyde 3-phosphate <-> H+ + L-N2-(2-Carboxyethyl)arginine + phosphate | cytosol | - | WP_000357259.1 or ECEG_RS04035 | -
Carboxylic Acid Dissociation | CO2 + H2O <-> H+ + Bicarbonate | cytosol | 4.2.1.1 | ECEG_RS19530 or ECEG_RS18260 or WP_000658642.1 or WP_000651599.1 | -
Peptidylproline Cis-Trans-Isomerase | Peptidylproline-(Omega=0) <-> Peptidylproline-(Omega=180) | cytosol | 5.2.1.8 | WP_000861334.1 | -
Aminoacyl-tRNA Aminoacylhydrolase | N-Substituted-Aminoacyl-tRNA + H2O -> N-Substituted-Amino-Acid + tRNA | cytosol | 3.1.1.29 | ECEG_RS00900 | -
alcohol:NAD+ oxidoreductase | 2-Hydroxymethylnaphthalene + NAD+ <-> 2-Naphthaldehyde + H+ + NADH | cytosol | - | ECEG_RS20665 or ECEG_RS02060 or WP_001058800.1 or WP_001308313.1 or ECEG_RS18320 or ECEG_RS14060 or ECEG_RS13145 or WP_001301151.1 or ECEG_RS00660 | -
alcohol:NAD+ oxidoreductase | 1-Hydroxymethylnaphthalene + NAD+ <-> 1-Naphthaldehyde + H+ + NADH | cytosol | - | WP_001308313.1 or ECEG_RS18320 or ECEG_RS14060 or ECEG_RS13145 or WP_001301151.1 or ECEG_RS00660 or ECEG_RS02060 or ECEG_RS20665 or WP_001058800.1 | -
NAD+:peptide-diphthamide N-(ADP-D-ribosyl)transferase | NAD+ + Peptide diphthamide <-> H+ + Nicotinamide + Peptide N-(ADP-D-ribosyl)diphthamide | cytosol | - | WP_000477811.1 or ECEG_RS20260 | -
primary_alcohol:NAD+ oxidoreductase | Primary alcohol + NAD+ <-> Aldehyde + H+ + NADH | cytosol | - | WP_001308313.1 or ECEG_RS18320 or ECEG_RS00660 or WP_001301151.1 or ECEG_RS14060 or ECEG_RS13145 or ECEG_RS20665 or ECEG_RS02060 or WP_001058800.1 | -
[Acetyl-CoA carboxylase] phosphate phosphohydrolase | [Acetyl-CoA carboxylase] phosphate + H2O <-> [Acetyl-CoA carboxylase] + H+ + phosphate | cytosol | - | WP_000482901.1 or WP_000057871.1 | -
Peroxidase (Multiple Substrates) | Hydrogen peroxide + methanol -> formaldehyde + 2 H2O | cytosol | 1.11.1.21, 1.11.1.6, 1.11.1.7 | (ECEG_RS12075 or ECEG_RS00315) or (WP_001199150.1 or ECEG_RS00315) | -
Secondary_alcohol:NAD+ oxidoreductase | Secondary alcohol + NAD+ <-> H+ + Ketone + NADH | cytosol | - | ECEG_RS02060 or ECEG_RS20665 or WP_001058800.1 or WP_001308313.1 or ECEG_RS18320 or WP_001301151.1 or ECEG_RS00660 or ECEG_RS13145 or ECEG_RS14060 | -

Genes: WP_001090391.1, WP_001309115.1, ECEG_RS00245, ECEG_RS06290, WP_001219242.1, WP_000357259.1, ECEG_RS04035, ECEG_RS19530, ECEG_RS18260, WP_000658642.1, WP_000651599.1, WP_000861334.1, ECEG_RS00900, ECEG_RS20665, ECEG_RS02060, WP_001058800.1, WP_001308313.1, ECEG_RS18320, ECEG_RS14060, ECEG_RS13145, WP_001301151.1, ECEG_RS00660, WP_000477811.1, ECEG_RS20260, WP_000482901.1, WP_000057871.1, ECEG_RS12075, ECEG_RS00315, WP_001199150.1

Subsystem: Miscellaneous